One subsystem of Mus musculus (SchroederLabWSU/ecMMU1868-TPS), a genome-scale metabolic model of Mus musculus: 2837 reactions and 84 genes (part 10 of 19).

1476. Acetyl Coenzyme A C-Acyltransferase
   3-Oxoheptadecanoyl Coenzyme A [mitochondrion] + CoA [mitochondrion] + 1.53423 prot_Q3UKH3 [cytoplasm] → Acetyl Coenzyme A [mitochondrion] + Pentadecanoyl Coenzyme A [mitochondrion]
   Genes: Acaa2

1477. 3-Hydroxyacyl Coenzyme A Dehydrogenase
   3-Hydroxyheptadecanoyl Coenzyme A [mitochondrion] + NAD+ [mitochondrion] + 0.00405221 prot_Q8BMS1 [cytoplasm] → 3-Oxoheptadecanoyl Coenzyme A [mitochondrion] + H+ [mitochondrion] + NADH [mitochondrion]
   Genes: Hadha

1478. 3-Hydroxyacyl Coenzyme A Dehydrogenase
   3-Hydroxyheptadecanoyl Coenzyme A [mitochondrion] + NAD+ [mitochondrion] + 0.00526876 prot_Q61425 [cytoplasm] → 3-Oxoheptadecanoyl Coenzyme A [mitochondrion] + H+ [mitochondrion] + NADH [mitochondrion]
   Genes: Hadh

1479. Enoyl Coenzyme A Hydratase
   (2E)-Heptadecenoyl Coenzyme A [mitochondrion] + H2O [mitochondrion] + 0.00154275 prot_Q8BH95 [cytoplasm] → 3-Hydroxyheptadecanoyl Coenzyme A [mitochondrion]
   Genes: Echs1

1480. Medium-Chain Acyl Coenzyme A Dehydrogenase
   FAD [mitochondrion] + Heptadecanoyl Coenzyme A [mitochondrion] + 71.26 prot_A0A0R4J083 [cytoplasm] → (2E)-Heptadecenoyl Coenzyme A [mitochondrion] + FADH2 [mitochondrion]
   Genes: Acadl

1481. Medium-Chain Acyl Coenzyme A Dehydrogenase
   FAD [mitochondrion] + Heptadecanoyl Coenzyme A [mitochondrion] + 94.4105 prot_Q8BJT5 [cytoplasm] → (2E)-Heptadecenoyl Coenzyme A [mitochondrion] + FADH2 [mitochondrion]
   Genes: Acadm

1482. Medium-Chain Acyl Coenzyme A Dehydrogenase
   FAD [mitochondrion] + Heptadecanoyl Coenzyme A [mitochondrion] + 0.252311 prot_Q8BTY0 [cytoplasm] → (2E)-Heptadecenoyl Coenzyme A [mitochondrion] + FADH2 [mitochondrion]
   Genes: Acad9

1483. Dehydrogenation of Heptadecanoyl Coa
   FAD [mitochondrion] + Heptadecanoyl Coenzyme A [mitochondrion] + 71.26 prot_A0A0R4J083 [cytoplasm] → FADH2 [mitochondrion] + Trans-Delta-2-Heptadecanoyl Coenzyme A [mitochondrion]
   Genes: Acadl

1484. Hydrolysis of Heptadecenoyl Coa
   H2O [mitochondrion] + Trans-Delta-2-Heptadecanoyl Coenzyme A [mitochondrion] + 0.154952 prot_Q6P2K2 [cytoplasm] → CoA [mitochondrion] + H+ [mitochondrion] + Trans-Delta-2-Heptadecanoic Acid [mitochondrion]
   Genes: Acot2

1485. Hydrolysis of Heptadecenoyl Coa
   H2O [mitochondrion] + Trans-Delta-2-Heptadecanoyl Coenzyme A [mitochondrion] + 0.0101073 prot_G8DXH6 [cytoplasm] → CoA [mitochondrion] + H+ [mitochondrion] + Trans-Delta-2-Heptadecanoic Acid [mitochondrion]
   Genes: Acot7

1486. Hydrolysis of Heptadecenoyl Coa
   H2O [mitochondrion] + Trans-Delta-2-Heptadecanoyl Coenzyme A [mitochondrion] + 0.0369985 prot_G3UXJ8 [cytoplasm] → CoA [mitochondrion] + H+ [mitochondrion] + Trans-Delta-2-Heptadecanoic Acid [mitochondrion]
   Genes: Acot8

1487. Hydrolysis of Heptadecenoyl Coa
   H2O [mitochondrion] + Trans-Delta-2-Heptadecanoyl Coenzyme A [mitochondrion] + 0.047393 prot_Q4VA32 [cytoplasm] → CoA [mitochondrion] + H+ [mitochondrion] + Trans-Delta-2-Heptadecanoic Acid [mitochondrion]
   Genes: Acot13

1488. Heptadecanoate transport into the mitochondria (reversible)
   Heptadecanoylcarnitine [mitochondrion] + 4.78534 prot_Q7TPW6 [cytoplasm] → Heptadecanoylcarnitine [cytoplasm]
   Genes: Slc25a20

1489. Heptadecanoate transport into the mitochondria
   Heptadecanoylcarnitine [cytoplasm] + 4.78534 prot_Q7TPW6 [cytoplasm] → Heptadecanoylcarnitine [mitochondrion]
   Genes: Slc25a20

1490. Malonyl-CoA Decarboxylase cytoplasmic, EC 4.1.1.9
   H+ + Malonyl Coenzyme A + 0.22734 prot_Q9QXE6 → Acetyl Coenzyme A + CO2  (cytoplasm)
   Genes: Mlycd

1491. Acetyl-CoA carboxylase, EC 6.4.1.2
   Acetyl Coenzyme A + ATP + Bicarbonate + 0.272456 prot_Q8R5C9 + 0.0130412 prot_Q9ESZ5 → ADP + H+ + Malonyl Coenzyme A + Orthophosphate  (cytoplasm)
   Genes: Acaca and Acacb

1492. RE3103
   H+ + Gamma-Linolenoyl Coenzyme A + Malonyl Coenzyme A + 5.88914 prot_V9GXI2 → 3-Oxo-Dihomo-Gama-Linolenoyl Coenzyme A + CO2 + CoA  (cytoplasm)
   Genes: Elovl4

1493. RE3103
   H+ + Gamma-Linolenoyl Coenzyme A + Malonyl Coenzyme A + 126.465 prot_A0A0G2JGX5 → 3-Oxo-Dihomo-Gama-Linolenoyl Coenzyme A + CO2 + CoA  (cytoplasm)
   Genes: Elovl6

1494. RE3103
   H+ + Gamma-Linolenoyl Coenzyme A + Malonyl Coenzyme A + 0.533462 prot_D3Z136 → 3-Oxo-Dihomo-Gama-Linolenoyl Coenzyme A + CO2 + CoA  (cytoplasm)
   Genes: Elovl5

1495. RE3103
   H+ + Gamma-Linolenoyl Coenzyme A + Malonyl Coenzyme A + 1.59537 prot_A0A0R4J1P7 → 3-Oxo-Dihomo-Gama-Linolenoyl Coenzyme A + CO2 + CoA  (cytoplasm)
   Genes: Elovl2

1496. RE3110
   H+ + Malonyl Coenzyme A + 5.52426 prot_V9GXI2 + Stearidonoyl Coenzyme A → 3-Keto-Eicosa-8,11,14,17-All-Cis-Tetraenoyl Coenzyme A + CO2 + CoA  (cytoplasm)
   Genes: Elovl4

1497. RE3112
   3-Keto-Eicosa-8,11,14,17-All-Cis-Tetraenoyl Coenzyme A + H+ + NADPH + 0.912804 prot_standard → 3(S)-Hydroxy-All-Cis-8,11,14,17-Eicosatetraenoyl Coenzyme A + NADP+  (cytoplasm)

1498. RE3112 (reversible)
   3(S)-Hydroxy-All-Cis-8,11,14,17-Eicosatetraenoyl Coenzyme A + NADP+ + 0.912804 prot_standard → 3-Keto-Eicosa-8,11,14,17-All-Cis-Tetraenoyl Coenzyme A + H+ + NADPH  (cytoplasm)

1499. RE3113
   3(S)-Hydroxy-All-Cis-8,11,14,17-Eicosatetraenoyl Coenzyme A + 0.912804 prot_standard → Eicosa-2E,8Z,11Z,14Z,17Z-Pentaenoyl Coenzyme A + H2O  (cytoplasm)

1500. RE3106
   Eicosa-2E,8Z,11Z,14Z,17Z-Pentaenoyl Coenzyme A + H+ + NADPH + 0.912804 prot_standard → (8Z,11Z,14Z,17Z)-Eicosatetraenoyl Coenzyme A + NADP+  (cytoplasm)

1501. Palmitoyl Coenzyme A Hydrolase
   (8Z,11Z,14Z,17Z)-Eicosatetraenoyl Coenzyme A + H2O + 0.0101073 prot_G8DXH6 → CoA + Omega-3-Arachidonic Acid + H+  (cytoplasm)
   Genes: Acot7

1502. Fatty-acid--CoA ligase
   ATP + CoA + Omega-3-Arachidonic Acid + 0.00135883 prot_A0A1B0GRS8 → AMP + (8Z,11Z,14Z,17Z)-Eicosatetraenoyl Coenzyme A + Diphosphate  (cytoplasm)
   Genes: Acsl1

1503. Palmitoyl Coenzyme A Hydrolase
   (8Z,11Z,14Z,17Z)-Eicosatetraenoyl Coenzyme A + H2O + 0.154952 prot_Q6P2K2 → CoA + Omega-3-Arachidonic Acid + H+  (cytoplasm)
   Genes: Acot2

1504. Palmitoyl Coenzyme A Hydrolase
   (8Z,11Z,14Z,17Z)-Eicosatetraenoyl Coenzyme A + H2O + 0.145091 prot_Q91X34 → CoA + Omega-3-Arachidonic Acid + H+  (cytoplasm)
   Genes: Baat

1505. Palmitoyl Coenzyme A Hydrolase
   (8Z,11Z,14Z,17Z)-Eicosatetraenoyl Coenzyme A + H2O + 0.0567167 prot_A0A1Y7VK62 → CoA + Omega-3-Arachidonic Acid + H+  (cytoplasm)
   Genes: Acot4

1506. Palmitoyl Coenzyme A Hydrolase
   (8Z,11Z,14Z,17Z)-Eicosatetraenoyl Coenzyme A + H2O + 0.0973861 prot_A0A1Y7VMZ4 → CoA + Omega-3-Arachidonic Acid + H+  (cytoplasm)
   Genes: Acot3

1507. Palmitoyl Coenzyme A Hydrolase
   (8Z,11Z,14Z,17Z)-Eicosatetraenoyl Coenzyme A + H2O + 0.145987 prot_B2RTE4 → CoA + Omega-3-Arachidonic Acid + H+  (cytoplasm)
   Genes: Acot6

1508. RE3106 (reversible)
   (8Z,11Z,14Z,17Z)-Eicosatetraenoyl Coenzyme A + NADP+ + 0.912804 prot_standard → Eicosa-2E,8Z,11Z,14Z,17Z-Pentaenoyl Coenzyme A + H+ + NADPH  (cytoplasm)

1509. RE3113 (reversible)
   Eicosa-2E,8Z,11Z,14Z,17Z-Pentaenoyl Coenzyme A + H2O + 0.912804 prot_standard → 3(S)-Hydroxy-All-Cis-8,11,14,17-Eicosatetraenoyl Coenzyme A  (cytoplasm)

1510. RE3170
   (8Z,11Z,14Z,17Z)-Eicosatetraenoyl Coenzyme A + H+ + Malonyl Coenzyme A + 5.88914 prot_V9GXI2 → 3-Oxo-Docosa-10,13,16,19-All-Cis-Tetraenoyl Coenzyme A + CO2 + CoA  (cytoplasm)
   Genes: Elovl4

1511. RE3170
   (8Z,11Z,14Z,17Z)-Eicosatetraenoyl Coenzyme A + H+ + Malonyl Coenzyme A + 126.465 prot_A0A0G2JGX5 → 3-Oxo-Docosa-10,13,16,19-All-Cis-Tetraenoyl Coenzyme A + CO2 + CoA  (cytoplasm)
   Genes: Elovl6

1512. RE3170
   (8Z,11Z,14Z,17Z)-Eicosatetraenoyl Coenzyme A + H+ + Malonyl Coenzyme A + 0.533462 prot_D3Z136 → 3-Oxo-Docosa-10,13,16,19-All-Cis-Tetraenoyl Coenzyme A + CO2 + CoA  (cytoplasm)
   Genes: Elovl5

1513. RE3170
   (8Z,11Z,14Z,17Z)-Eicosatetraenoyl Coenzyme A + H+ + Malonyl Coenzyme A + 1.59537 prot_A0A0R4J1P7 → 3-Oxo-Docosa-10,13,16,19-All-Cis-Tetraenoyl Coenzyme A + CO2 + CoA  (cytoplasm)
   Genes: Elovl2

1514. RE3110
   H+ + Malonyl Coenzyme A + 4.0253 prot_A0A0G2JGX5 + Stearidonoyl Coenzyme A → 3-Keto-Eicosa-8,11,14,17-All-Cis-Tetraenoyl Coenzyme A + CO2 + CoA  (cytoplasm)
   Genes: Elovl6

1515. RE3110
   H+ + Malonyl Coenzyme A + 0.122531 prot_D3Z136 + Stearidonoyl Coenzyme A → 3-Keto-Eicosa-8,11,14,17-All-Cis-Tetraenoyl Coenzyme A + CO2 + CoA  (cytoplasm)
   Genes: Elovl5

1516. RE3110
   H+ + Malonyl Coenzyme A + 0.460877 prot_A0A0R4J1P7 + Stearidonoyl Coenzyme A → 3-Keto-Eicosa-8,11,14,17-All-Cis-Tetraenoyl Coenzyme A + CO2 + CoA  (cytoplasm)
   Genes: Elovl2

1517. RE3120
   H+ + Malonyl Coenzyme A + 5.88914 prot_V9GXI2 + Eicosa-5,8,11,14,17-All-Cis-Pentaenoyl Coenzyme A → 3-Oxo-Docosa-7,10,13,16,19-All-Cis-Pentaenoyl Coenzyme A + CO2 + CoA  (cytoplasm)
   Genes: Elovl4

1518. RE3120
   H+ + Malonyl Coenzyme A + 126.465 prot_A0A0G2JGX5 + Eicosa-5,8,11,14,17-All-Cis-Pentaenoyl Coenzyme A → 3-Oxo-Docosa-7,10,13,16,19-All-Cis-Pentaenoyl Coenzyme A + CO2 + CoA  (cytoplasm)
   Genes: Elovl6

1519. RE3120
   H+ + Malonyl Coenzyme A + 0.533462 prot_D3Z136 + Eicosa-5,8,11,14,17-All-Cis-Pentaenoyl Coenzyme A → 3-Oxo-Docosa-7,10,13,16,19-All-Cis-Pentaenoyl Coenzyme A + CO2 + CoA  (cytoplasm)
   Genes: Elovl5

1520. RE3120
   H+ + Malonyl Coenzyme A + 1.59537 prot_A0A0R4J1P7 + Eicosa-5,8,11,14,17-All-Cis-Pentaenoyl Coenzyme A → 3-Oxo-Docosa-7,10,13,16,19-All-Cis-Pentaenoyl Coenzyme A + CO2 + CoA  (cytoplasm)
   Genes: Elovl2

1521. RE3161
   H+ + Linoleic Coenzyme A + Malonyl Coenzyme A + 4.70012 prot_V9GXI2 → 3-Oxoeicosa-Cis,Cis-11,14-Dienoyl Coenzyme A + CO2 + CoA  (cytoplasm)
   Genes: Elovl4

1522. RE3161
   H+ + Linoleic Coenzyme A + Malonyl Coenzyme A + 23.7285 prot_A0A0G2JGX5 → 3-Oxoeicosa-Cis,Cis-11,14-Dienoyl Coenzyme A + CO2 + CoA  (cytoplasm)
   Genes: Elovl6

1523. RE3161
   H+ + Linoleic Coenzyme A + Malonyl Coenzyme A + 0.161797 prot_D3Z136 → 3-Oxoeicosa-Cis,Cis-11,14-Dienoyl Coenzyme A + CO2 + CoA  (cytoplasm)
   Genes: Elovl5

1524. RE3161
   H+ + Linoleic Coenzyme A + Malonyl Coenzyme A + 0.608566 prot_A0A0R4J1P7 → 3-Oxoeicosa-Cis,Cis-11,14-Dienoyl Coenzyme A + CO2 + CoA  (cytoplasm)
   Genes: Elovl2

1525. RE3165
   Dihomo-Gamma-Linolenyl Coenzyme A + H+ + Malonyl Coenzyme A + 5.88914 prot_V9GXI2 → 3-Oxo-Docosa-Cis,Cis,Cis-10,13,16-Trienoyl Coenzyme A + CO2 + CoA  (cytoplasm)
   Genes: Elovl4

1526. RE3165
   Dihomo-Gamma-Linolenyl Coenzyme A + H+ + Malonyl Coenzyme A + 126.465 prot_A0A0G2JGX5 → 3-Oxo-Docosa-Cis,Cis,Cis-10,13,16-Trienoyl Coenzyme A + CO2 + CoA  (cytoplasm)
   Genes: Elovl6

1527. RE3165
   Dihomo-Gamma-Linolenyl Coenzyme A + H+ + Malonyl Coenzyme A + 0.533462 prot_D3Z136 → 3-Oxo-Docosa-Cis,Cis,Cis-10,13,16-Trienoyl Coenzyme A + CO2 + CoA  (cytoplasm)
   Genes: Elovl5

1528. RE3165
   Dihomo-Gamma-Linolenyl Coenzyme A + H+ + Malonyl Coenzyme A + 1.59537 prot_A0A0R4J1P7 → 3-Oxo-Docosa-Cis,Cis,Cis-10,13,16-Trienoyl Coenzyme A + CO2 + CoA  (cytoplasm)
   Genes: Elovl2

1529. Acetyl-CoA carboxylase, EC 6.4.1.2
   Acetyl Coenzyme A + ATP + Bicarbonate + 0.272456 prot_Q8R5C9 + 0.0130412 prot_Q9ESZ5 → ADP + H+ + Malonyl Coenzyme A + Orthophosphate  (cytoplasm)
   Genes: Acacb and Acaca

1530. Palmitoyl Coenzyme A Hydrolase
   H2O + 0.0101073 prot_G8DXH6 + 11Z-Octadecenoyl Coenzyme A → CoA + H+ + Vaccenic Acid  (cytoplasm)
   Genes: Acot7

1531. Fatty-Acid- Coenzyme A Ligase
   ATP + CoA + 0.00151309 prot_A0A1B0GRS8 + Vaccenic Acid → AMP + 11-Octadecenoyl Coenzyme A + Diphosphate  (cytoplasm)
   Genes: Acsl1

1532. Palmitoyl Coenzyme A Hydrolase
   H2O + 0.154952 prot_Q6P2K2 + 11Z-Octadecenoyl Coenzyme A → CoA + H+ + Vaccenic Acid  (cytoplasm)
   Genes: Acot2

1533. Palmitoyl Coenzyme A Hydrolase
   H2O + 0.145091 prot_Q91X34 + 11Z-Octadecenoyl Coenzyme A → CoA + H+ + Vaccenic Acid  (cytoplasm)
   Genes: Baat

1534. Palmitoyl Coenzyme A Hydrolase
   H2O + 0.0567167 prot_A0A1Y7VK62 + 11Z-Octadecenoyl Coenzyme A → CoA + H+ + Vaccenic Acid  (cytoplasm)
   Genes: Acot4

1535. Palmitoyl Coenzyme A Hydrolase
   H2O + 0.0973861 prot_A0A1Y7VMZ4 + 11Z-Octadecenoyl Coenzyme A → CoA + H+ + Vaccenic Acid  (cytoplasm)
   Genes: Acot3

1536. Palmitoyl Coenzyme A Hydrolase
   H2O + 0.145987 prot_B2RTE4 + 11Z-Octadecenoyl Coenzyme A → CoA + H+ + Vaccenic Acid  (cytoplasm)
   Genes: Acot6

1537. Fatty-acid-CoA thioesterase (tetradecanoate), EC 3.1.2.2
   H2O + 219.377 prot_G8DXH6 + Myristoyl Coenzyme A → CoA + H+ + Tetradecanoic Acid  (cytoplasm)
   Genes: Acot7

1538. Fatty acid  CoA ligase  tetradecanoate
   ATP + CoA + 14.3669 prot_D3Z4I4 + Tetradecanoic Acid → AMP + Diphosphate + Myristoyl Coenzyme A  (cytoplasm)
   Genes: Acsl3

1539. Fatty-acid-CoA thioesterase (tetradecanoate), EC 3.1.2.2
   H2O + 0.154952 prot_Q6P2K2 + Myristoyl Coenzyme A → CoA + H+ + Tetradecanoic Acid  (cytoplasm)
   Genes: Acot2

1540. Fatty-acid-CoA thioesterase (tetradecanoate), EC 3.1.2.2
   H2O + 0.145091 prot_Q91X34 + Myristoyl Coenzyme A → CoA + H+ + Tetradecanoic Acid  (cytoplasm)
   Genes: Baat

1541. Fatty-acid-CoA thioesterase (tetradecanoate), EC 3.1.2.2
   H2O + 5.00419 prot_A0A1Y7VK62 + Myristoyl Coenzyme A → CoA + H+ + Tetradecanoic Acid  (cytoplasm)
   Genes: Acot4

1542. Fatty-acid-CoA thioesterase (tetradecanoate), EC 3.1.2.2
   H2O + 1.64245 prot_A0A1Y7VMZ4 + Myristoyl Coenzyme A → CoA + H+ + Tetradecanoic Acid  (cytoplasm)
   Genes: Acot3

1543. Fatty-acid-CoA thioesterase (tetradecanoate), EC 3.1.2.2
   H2O + 3.13438 prot_B2RTE4 + Myristoyl Coenzyme A → CoA + H+ + Tetradecanoic Acid  (cytoplasm)
   Genes: Acot6

1544. Palmitoyl Coenzyme A Hydrolase
   H2O + 0.0101073 prot_G8DXH6 + Eicosa-5,8,11,14,17-All-Cis-Pentaenoyl Coenzyme A → CoA + H+ + Timnodonic Acid C20:5, N-3  (cytoplasm)
   Genes: Acot7

1545. Fatty-acid--CoA ligase
   ATP + CoA + 0.00151309 prot_A0A1B0GRS8 + Timnodonic Acid C20:5, N-3 → AMP + Diphosphate + Eicosa-5,8,11,14,17-All-Cis-Pentaenoyl Coenzyme A  (cytoplasm)
   Genes: Acsl1

1546. Palmitoyl Coenzyme A Hydrolase
   H2O + 0.154952 prot_Q6P2K2 + Eicosa-5,8,11,14,17-All-Cis-Pentaenoyl Coenzyme A → CoA + H+ + Timnodonic Acid C20:5, N-3  (cytoplasm)
   Genes: Acot2

1547. Palmitoyl Coenzyme A Hydrolase
   H2O + 0.145091 prot_Q91X34 + Eicosa-5,8,11,14,17-All-Cis-Pentaenoyl Coenzyme A → CoA + H+ + Timnodonic Acid C20:5, N-3  (cytoplasm)
   Genes: Baat

1548. Palmitoyl Coenzyme A Hydrolase
   H2O + 0.0567167 prot_A0A1Y7VK62 + Eicosa-5,8,11,14,17-All-Cis-Pentaenoyl Coenzyme A → CoA + H+ + Timnodonic Acid C20:5, N-3  (cytoplasm)
   Genes: Acot4

1549. Palmitoyl Coenzyme A Hydrolase
   H2O + 0.0973861 prot_A0A1Y7VMZ4 + Eicosa-5,8,11,14,17-All-Cis-Pentaenoyl Coenzyme A → CoA + H+ + Timnodonic Acid C20:5, N-3  (cytoplasm)
   Genes: Acot3

1550. Palmitoyl Coenzyme A Hydrolase
   H2O + 0.145987 prot_B2RTE4 + Eicosa-5,8,11,14,17-All-Cis-Pentaenoyl Coenzyme A → CoA + H+ + Timnodonic Acid C20:5, N-3  (cytoplasm)
   Genes: Acot6

1551. Palmitoyl Coenzyme A Hydrolase
   H2O + 0.0101073 prot_G8DXH6 + (9Z,12Z,15Z,18Z)-Tetracosatetraenoyl Coenzyme A → CoA + H+ + 9Z,12Z,15Z,18Z-Tetracosatetraenoic Acid  (cytoplasm)
   Genes: Acot7

1552. Fatty-acid--CoA ligase
   ATP + CoA + 0.00151309 prot_A0A1B0GRS8 + 9Z,12Z,15Z,18Z-Tetracosatetraenoic Acid → AMP + Diphosphate + (9Z,12Z,15Z,18Z)-Tetracosatetraenoyl Coenzyme A  (cytoplasm)
   Genes: Acsl1

1553. Palmitoyl Coenzyme A Hydrolase
   H2O + 0.154952 prot_Q6P2K2 + (9Z,12Z,15Z,18Z)-Tetracosatetraenoyl Coenzyme A → CoA + H+ + 9Z,12Z,15Z,18Z-Tetracosatetraenoic Acid  (cytoplasm)
   Genes: Acot2

1554. Palmitoyl Coenzyme A Hydrolase
   H2O + 0.145091 prot_Q91X34 + (9Z,12Z,15Z,18Z)-Tetracosatetraenoyl Coenzyme A → CoA + H+ + 9Z,12Z,15Z,18Z-Tetracosatetraenoic Acid  (cytoplasm)
   Genes: Baat

1555. Palmitoyl Coenzyme A Hydrolase
   H2O + 0.0567167 prot_A0A1Y7VK62 + (9Z,12Z,15Z,18Z)-Tetracosatetraenoyl Coenzyme A → CoA + H+ + 9Z,12Z,15Z,18Z-Tetracosatetraenoic Acid  (cytoplasm)
   Genes: Acot4

1556. Palmitoyl Coenzyme A Hydrolase
   H2O + 0.0973861 prot_A0A1Y7VMZ4 + (9Z,12Z,15Z,18Z)-Tetracosatetraenoyl Coenzyme A → CoA + H+ + 9Z,12Z,15Z,18Z-Tetracosatetraenoic Acid  (cytoplasm)
   Genes: Acot3

1557. Palmitoyl Coenzyme A Hydrolase
   H2O + 0.145987 prot_B2RTE4 + (9Z,12Z,15Z,18Z)-Tetracosatetraenoyl Coenzyme A → CoA + H+ + 9Z,12Z,15Z,18Z-Tetracosatetraenoic Acid  (cytoplasm)
   Genes: Acot6

1558. Palmitoyl Coenzyme A Hydrolase
   H2O + 0.0101073 prot_G8DXH6 + Tetracosa-6,9,12,15,18-All-Cis-Pentaenoyl Coenzyme A → CoA + H+ + 6Z,9Z,12Z,15Z,18Z-Tetracosapentaenoic Acid  (cytoplasm)
   Genes: Acot7

1559. Fatty-acid--CoA ligase
   ATP + CoA + 0.000980181 prot_A0A1B0GRS8 + 6Z,9Z,12Z,15Z,18Z-Tetracosapentaenoic Acid → AMP + Diphosphate + Tetracosa-6,9,12,15,18-All-Cis-Pentaenoyl Coenzyme A  (cytoplasm)
   Genes: Acsl1

1560. Palmitoyl Coenzyme A Hydrolase
   H2O + 0.154952 prot_Q6P2K2 + Tetracosa-6,9,12,15,18-All-Cis-Pentaenoyl Coenzyme A → CoA + H+ + 6Z,9Z,12Z,15Z,18Z-Tetracosapentaenoic Acid  (cytoplasm)
   Genes: Acot2

1561. Palmitoyl Coenzyme A Hydrolase
   H2O + 0.145091 prot_Q91X34 + Tetracosa-6,9,12,15,18-All-Cis-Pentaenoyl Coenzyme A → CoA + H+ + 6Z,9Z,12Z,15Z,18Z-Tetracosapentaenoic Acid  (cytoplasm)
   Genes: Baat

1562. Palmitoyl Coenzyme A Hydrolase
   H2O + 0.0567167 prot_A0A1Y7VK62 + Tetracosa-6,9,12,15,18-All-Cis-Pentaenoyl Coenzyme A → CoA + H+ + 6Z,9Z,12Z,15Z,18Z-Tetracosapentaenoic Acid  (cytoplasm)
   Genes: Acot4

1563. Palmitoyl Coenzyme A Hydrolase
   H2O + 0.0973861 prot_A0A1Y7VMZ4 + Tetracosa-6,9,12,15,18-All-Cis-Pentaenoyl Coenzyme A → CoA + H+ + 6Z,9Z,12Z,15Z,18Z-Tetracosapentaenoic Acid  (cytoplasm)
   Genes: Acot3

1564. Palmitoyl Coenzyme A Hydrolase
   H2O + 0.145987 prot_B2RTE4 + Tetracosa-6,9,12,15,18-All-Cis-Pentaenoyl Coenzyme A → CoA + H+ + 6Z,9Z,12Z,15Z,18Z-Tetracosapentaenoic Acid  (cytoplasm)
   Genes: Acot6

1565. Palmitoyl Coenzyme A Hydrolase
   H2O + 0.0101073 prot_G8DXH6 + (9Z,12Z,15Z,18Z,21Z)-Tetracosapentaenoyl Coenzyme A → CoA + H+ + 9Z,12Z,15Z,18Z,21Z-Tetracosapentaenoic Acid  (cytoplasm)
   Genes: Acot7

1566. Fatty-acid--CoA ligase
   ATP + CoA + 0.00110621 prot_A0A1B0GRS8 + 9Z,12Z,15Z,18Z,21Z-Tetracosapentaenoic Acid → AMP + Diphosphate + (9Z,12Z,15Z,18Z,21Z)-Tetracosapentaenoyl Coenzyme A  (cytoplasm)
   Genes: Acsl1

1567. Palmitoyl Coenzyme A Hydrolase
   H2O + 0.154952 prot_Q6P2K2 + (9Z,12Z,15Z,18Z,21Z)-Tetracosapentaenoyl Coenzyme A → CoA + H+ + 9Z,12Z,15Z,18Z,21Z-Tetracosapentaenoic Acid  (cytoplasm)
   Genes: Acot2

1568. Palmitoyl Coenzyme A Hydrolase
   H2O + 0.145091 prot_Q91X34 + (9Z,12Z,15Z,18Z,21Z)-Tetracosapentaenoyl Coenzyme A → CoA + H+ + 9Z,12Z,15Z,18Z,21Z-Tetracosapentaenoic Acid  (cytoplasm)
   Genes: Baat

1569. Palmitoyl Coenzyme A Hydrolase
   H2O + 0.0567167 prot_A0A1Y7VK62 + (9Z,12Z,15Z,18Z,21Z)-Tetracosapentaenoyl Coenzyme A → CoA + H+ + 9Z,12Z,15Z,18Z,21Z-Tetracosapentaenoic Acid  (cytoplasm)
   Genes: Acot4

1570. Palmitoyl Coenzyme A Hydrolase
   H2O + 0.0973861 prot_A0A1Y7VMZ4 + (9Z,12Z,15Z,18Z,21Z)-Tetracosapentaenoyl Coenzyme A → CoA + H+ + 9Z,12Z,15Z,18Z,21Z-Tetracosapentaenoic Acid  (cytoplasm)
   Genes: Acot3

1571. Palmitoyl Coenzyme A Hydrolase
   H2O + 0.145987 prot_B2RTE4 + (9Z,12Z,15Z,18Z,21Z)-Tetracosapentaenoyl Coenzyme A → CoA + H+ + 9Z,12Z,15Z,18Z,21Z-Tetracosapentaenoic Acid  (cytoplasm)
   Genes: Acot6

1572. Palmitoyl Coenzyme A Hydrolase
   H2O + 187.384 prot_G8DXH6 + Stearidonoyl Coenzyme A → CoA + H+ + Stearidonic Acid C18:4, N-3  (cytoplasm)
   Genes: Acot7

1573. Fatty-acid--CoA ligase
   ATP + CoA + 0.00151309 prot_A0A1B0GRS8 + Stearidonic Acid C18:4, N-3 → AMP + Diphosphate + Stearidonoyl Coenzyme A  (cytoplasm)
   Genes: Acsl1

1574. Palmitoyl Coenzyme A Hydrolase
   H2O + 0.154952 prot_Q6P2K2 + Stearidonoyl Coenzyme A → CoA + H+ + Stearidonic Acid C18:4, N-3  (cytoplasm)
   Genes: Acot2

1575. Palmitoyl Coenzyme A Hydrolase
   H2O + 0.145091 prot_Q91X34 + Stearidonoyl Coenzyme A → CoA + H+ + Stearidonic Acid C18:4, N-3  (cytoplasm)
   Genes: Baat

1576. Palmitoyl Coenzyme A Hydrolase
   H2O + 6.03374 prot_A0A1Y7VK62 + Stearidonoyl Coenzyme A → CoA + H+ + Stearidonic Acid C18:4, N-3  (cytoplasm)
   Genes: Acot4

1577. Palmitoyl Coenzyme A Hydrolase
   H2O + 0.621376 prot_A0A1Y7VMZ4 + Stearidonoyl Coenzyme A → CoA + H+ + Stearidonic Acid C18:4, N-3  (cytoplasm)
   Genes: Acot3

1578. Palmitoyl Coenzyme A Hydrolase
   H2O + 2.61749 prot_B2RTE4 + Stearidonoyl Coenzyme A → CoA + H+ + Stearidonic Acid C18:4, N-3  (cytoplasm)
   Genes: Acot6

1579. Palmitoyl Coenzyme A Hydrolase
   H2O + 224.861 prot_G8DXH6 + Pentadecanoyl Coenzyme A → CoA + H+ + Pentadecanoic Acid  (cytoplasm)
   Genes: Acot7

1580. Fatty-acid--CoA ligase
   ATP + CoA + 1.50764 prot_Q9QUJ7 + Pentadecanoic Acid → AMP + Diphosphate + Pentadecanoyl Coenzyme A  (cytoplasm)
   Genes: Acsl4

1581. Palmitoyl Coenzyme A Hydrolase
   H2O + 0.154952 prot_Q6P2K2 + Pentadecanoyl Coenzyme A → CoA + H+ + Pentadecanoic Acid  (cytoplasm)
   Genes: Acot2

1582. Fatty-acid--CoA ligase
   ATP + CoA + 0.00151309 prot_A0A1B0GRS8 + Pentadecanoic Acid → AMP + Diphosphate + Pentadecanoyl Coenzyme A  (cytoplasm)
   Genes: Acsl1

1583. Palmitoyl Coenzyme A Hydrolase
   H2O + 0.145091 prot_Q91X34 + Pentadecanoyl Coenzyme A → CoA + H+ + Pentadecanoic Acid  (cytoplasm)
   Genes: Baat

1584. Fatty-acid--CoA ligase
   ATP + CoA + 14.3669 prot_D3Z4I4 + Pentadecanoic Acid → AMP + Diphosphate + Pentadecanoyl Coenzyme A  (cytoplasm)
   Genes: Acsl3

1585. Palmitoyl Coenzyme A Hydrolase
   H2O + 4.98639 prot_A0A1Y7VK62 + Pentadecanoyl Coenzyme A → CoA + H+ + Pentadecanoic Acid  (cytoplasm)
   Genes: Acot4

1586. Palmitoyl Coenzyme A Hydrolase
   H2O + 1.76203 prot_A0A1Y7VMZ4 + Pentadecanoyl Coenzyme A → CoA + H+ + Pentadecanoic Acid  (cytoplasm)
   Genes: Acot3

1587. Palmitoyl Coenzyme A Hydrolase
   H2O + 3.16817 prot_B2RTE4 + Pentadecanoyl Coenzyme A → CoA + H+ + Pentadecanoic Acid  (cytoplasm)
   Genes: Acot6

1588. Gamma-Linolenoyl-CoA hydrolase (18:3(6Z,9Z,12Z)), EC 3.1.2.2
   H2O + Gamma-Linolenoyl Coenzyme A + 0.0101073 prot_G8DXH6 → CoA + H+ + Gamma-Linolenate  (cytoplasm)
   Genes: Acot7

1589. Gamma-Linolenic acid:CoA ligase (AMP-forming)
   ATP + CoA + Gamma-Linolenate + 0.00151309 prot_A0A1B0GRS8 → AMP + Gamma-Linolenoyl Coenzyme A + Diphosphate  (cytoplasm)
   Genes: Acsl1

1590. Gamma-Linolenoyl-CoA hydrolase (18:3(6Z,9Z,12Z)), EC 3.1.2.2
   H2O + Gamma-Linolenoyl Coenzyme A + 0.154952 prot_Q6P2K2 → CoA + H+ + Gamma-Linolenate  (cytoplasm)
   Genes: Acot2

1591. Gamma-Linolenic acid:CoA ligase (AMP-forming)
   ATP + CoA + Gamma-Linolenate + 1.50764 prot_Q9QUJ7 → AMP + Gamma-Linolenoyl Coenzyme A + Diphosphate  (cytoplasm)
   Genes: Acsl4

1592. Gamma-Linolenoyl-CoA hydrolase (18:3(6Z,9Z,12Z)), EC 3.1.2.2
   H2O + Gamma-Linolenoyl Coenzyme A + 0.145091 prot_Q91X34 → CoA + H+ + Gamma-Linolenate  (cytoplasm)
   Genes: Baat

1593. Gamma-Linolenic acid:CoA ligase (AMP-forming)
   ATP + CoA + Gamma-Linolenate + 2.74106 prot_D3Z4I4 → AMP + Gamma-Linolenoyl Coenzyme A + Diphosphate  (cytoplasm)
   Genes: Acsl3

1594. Gamma-Linolenoyl-CoA hydrolase (18:3(6Z,9Z,12Z)), EC 3.1.2.2
   H2O + Gamma-Linolenoyl Coenzyme A + 0.0567167 prot_A0A1Y7VK62 → CoA + H+ + Gamma-Linolenate  (cytoplasm)
   Genes: Acot4

1595. Gamma-Linolenic acid:CoA ligase (AMP-forming)
   ATP + CoA + Gamma-Linolenate + 7.15792 prot_Q2XU92 → AMP + Gamma-Linolenoyl Coenzyme A + Diphosphate  (cytoplasm)
   Genes: Acsbg2

1596. Gamma-Linolenoyl-CoA hydrolase (18:3(6Z,9Z,12Z)), EC 3.1.2.2
   H2O + Gamma-Linolenoyl Coenzyme A + 0.0973861 prot_A0A1Y7VMZ4 → CoA + H+ + Gamma-Linolenate  (cytoplasm)
   Genes: Acot3

1597. Gamma-Linolenic acid:CoA ligase (AMP-forming)
   ATP + CoA + Gamma-Linolenate + 1.71075 prot_B1ARG5 → AMP + Gamma-Linolenoyl Coenzyme A + Diphosphate  (cytoplasm)
   Genes: Acsl6

1598. Gamma-Linolenoyl-CoA hydrolase (18:3(6Z,9Z,12Z)), EC 3.1.2.2
   H2O + Gamma-Linolenoyl Coenzyme A + 0.145987 prot_B2RTE4 → CoA + H+ + Gamma-Linolenate  (cytoplasm)
   Genes: Acot6

1599. Gamma-Linolenic acid:CoA ligase (AMP-forming)
   ATP + CoA + Gamma-Linolenate + 1228.99 prot_A0A286YCF3 → AMP + Gamma-Linolenoyl Coenzyme A + Diphosphate  (cytoplasm)
   Genes: Acsl5

1600. Alpha-Linolenoyl-CoA hydrolase (18:3(9Z,12Z,15Z)), EC 3.1.2.2
   H2O + Alpha-Linolenoyl Coenzyme A + 0.0101073 prot_G8DXH6 → CoA + H+ + Alpha-Linolenate  (cytoplasm)
   Genes: Acot7

1601. Alpha-Linolenic acid:CoA ligase (AMP-forming), EC 6.2.1.3
   ATP + CoA + Alpha-Linolenate + 0.00151309 prot_A0A1B0GRS8 → AMP + Alpha-Linolenoyl Coenzyme A + Diphosphate  (cytoplasm)
   Genes: Acsl1

1602. Alpha-Linolenoyl-CoA hydrolase (18:3(9Z,12Z,15Z)), EC 3.1.2.2
   H2O + Alpha-Linolenoyl Coenzyme A + 0.154952 prot_Q6P2K2 → CoA + H+ + Alpha-Linolenate  (cytoplasm)
   Genes: Acot2

1603. Alpha-Linolenoyl-CoA hydrolase (18:3(9Z,12Z,15Z)), EC 3.1.2.2
   H2O + Alpha-Linolenoyl Coenzyme A + 0.145091 prot_Q91X34 → CoA + H+ + Alpha-Linolenate  (cytoplasm)
   Genes: Baat

1604. Alpha-Linolenoyl-CoA hydrolase (18:3(9Z,12Z,15Z)), EC 3.1.2.2
   H2O + Alpha-Linolenoyl Coenzyme A + 0.0567167 prot_A0A1Y7VK62 → CoA + H+ + Alpha-Linolenate  (cytoplasm)
   Genes: Acot4

1605. Alpha-Linolenoyl-CoA hydrolase (18:3(9Z,12Z,15Z)), EC 3.1.2.2
   H2O + Alpha-Linolenoyl Coenzyme A + 0.0973861 prot_A0A1Y7VMZ4 → CoA + H+ + Alpha-Linolenate  (cytoplasm)
   Genes: Acot3

1606. Alpha-Linolenoyl-CoA hydrolase (18:3(9Z,12Z,15Z)), EC 3.1.2.2
   H2O + Alpha-Linolenoyl Coenzyme A + 0.145987 prot_B2RTE4 → CoA + H+ + Alpha-Linolenate  (cytoplasm)
   Genes: Acot6

1607. Linoleoyl-CoA hydrolase (18:2(9Z,12Z)), EC 3.1.2.2
   H2O + Linoleic Coenzyme A + 199.877 prot_G8DXH6 → CoA + H+ + Linoleate  (cytoplasm)
   Genes: Acot7

1608. Formation of 9 (10)-Epome
   H+ + Linoleate + NADPH + Oxygen + 8.34678 prot_Q91W87 → 9,10-Epoxyoctadecenoic acid (9(10)-EpOME) + H2O + NADP+  (cytoplasm)
   Genes: Cyp2d22

1609. Linoleic acid:CoA ligase (AMP-forming), EC 6.2.1.3
   ATP + CoA + Linoleate + 0.00151309 prot_A0A1B0GRS8 → AMP + Linoleic Coenzyme A + Diphosphate  (cytoplasm)
   Genes: Acsl1

1610. Linoleoyl-CoA hydrolase (18:2(9Z,12Z)), EC 3.1.2.2
   H2O + Linoleic Coenzyme A + 0.154952 prot_Q6P2K2 → CoA + H+ + Linoleate  (cytoplasm)
   Genes: Acot2

1611. Linoleic acid:CoA ligase (AMP-forming), EC 6.2.1.3
   ATP + CoA + Linoleate + 1.50764 prot_Q9QUJ7 → AMP + Linoleic Coenzyme A + Diphosphate  (cytoplasm)
   Genes: Acsl4

1612. Linoleoyl-CoA hydrolase (18:2(9Z,12Z)), EC 3.1.2.2
   H2O + Linoleic Coenzyme A + 0.145091 prot_Q91X34 → CoA + H+ + Linoleate  (cytoplasm)
   Genes: Baat

1613. Linoleic acid:CoA ligase (AMP-forming), EC 6.2.1.3
   ATP + CoA + Linoleate + 9.62297 prot_Q2XU92 → AMP + Linoleic Coenzyme A + Diphosphate  (cytoplasm)
   Genes: Acsbg2

1614. Linoleoyl-CoA hydrolase (18:2(9Z,12Z)), EC 3.1.2.2
   H2O + Linoleic Coenzyme A + 5.57089 prot_A0A1Y7VK62 → CoA + H+ + Linoleate  (cytoplasm)
   Genes: Acot4

1615. Linoleic acid:CoA ligase (AMP-forming), EC 6.2.1.3
   ATP + CoA + Linoleate + 4.59794 prot_D3Z4I4 → AMP + Linoleic Coenzyme A + Diphosphate  (cytoplasm)
   Genes: Acsl3

1616. Linoleoyl-CoA hydrolase (18:2(9Z,12Z)), EC 3.1.2.2
   H2O + Linoleic Coenzyme A + 0.827561 prot_A0A1Y7VMZ4 → CoA + H+ + Linoleate  (cytoplasm)
   Genes: Acot3

1617. Linoleoyl-CoA hydrolase (18:2(9Z,12Z)), EC 3.1.2.2
   H2O + Linoleic Coenzyme A + 3.02428 prot_B2RTE4 → CoA + H+ + Linoleate  (cytoplasm)
   Genes: Acot6

1618. Palmitoyl Coenzyme A Hydrolase
   H2O + (6Z,9Z)-Octadecadienoyl Coenzyme A + 0.0101073 prot_G8DXH6 → CoA + H+ + Linoelaidic Acid (All Trans C18:2)  (cytoplasm)
   Genes: Acot7

1619. Fatty-acid--CoA ligase
   ATP + CoA + Linoelaidic Acid (All Trans C18:2) + 0.00151309 prot_A0A1B0GRS8 → AMP + (6Z,9Z)-Octadecadienoyl Coenzyme A + Diphosphate  (cytoplasm)
   Genes: Acsl1

1620. Palmitoyl Coenzyme A Hydrolase
   H2O + (6Z,9Z)-Octadecadienoyl Coenzyme A + 0.154952 prot_Q6P2K2 → CoA + H+ + Linoelaidic Acid (All Trans C18:2)  (cytoplasm)
   Genes: Acot2

1621. Palmitoyl Coenzyme A Hydrolase
   H2O + (6Z,9Z)-Octadecadienoyl Coenzyme A + 0.145091 prot_Q91X34 → CoA + H+ + Linoelaidic Acid (All Trans C18:2)  (cytoplasm)
   Genes: Baat

1622. Palmitoyl Coenzyme A Hydrolase
   H2O + (6Z,9Z)-Octadecadienoyl Coenzyme A + 0.0567167 prot_A0A1Y7VK62 → CoA + H+ + Linoelaidic Acid (All Trans C18:2)  (cytoplasm)
   Genes: Acot4

1623. Palmitoyl Coenzyme A Hydrolase
   H2O + (6Z,9Z)-Octadecadienoyl Coenzyme A + 0.0973861 prot_A0A1Y7VMZ4 → CoA + H+ + Linoelaidic Acid (All Trans C18:2)  (cytoplasm)
   Genes: Acot3

1624. Palmitoyl Coenzyme A Hydrolase
   H2O + (6Z,9Z)-Octadecadienoyl Coenzyme A + 0.145987 prot_B2RTE4 → CoA + H+ + Linoelaidic Acid (All Trans C18:2)  (cytoplasm)
   Genes: Acot6

1625. Palmitoyl Coenzyme A Hydrolase
   H2O + Heptadecanoyl Coenzyme A + 230.627 prot_G8DXH6 → CoA + H+ + Margaric Acid  (cytoplasm)
   Genes: Acot7

1626. Fatty-acid--CoA ligase
   ATP + CoA + Margaric Acid + 1.50764 prot_Q9QUJ7 → AMP + Heptadecanoyl Coenzyme A + Diphosphate  (cytoplasm)
   Genes: Acsl4

1627. Palmitoyl Coenzyme A Hydrolase
   H2O + Heptadecanoyl Coenzyme A + 0.154952 prot_Q6P2K2 → CoA + H+ + Margaric Acid  (cytoplasm)
   Genes: Acot2

1628. Fatty-acid--CoA ligase
   ATP + CoA + Margaric Acid + 0.00151309 prot_A0A1B0GRS8 → AMP + Heptadecanoyl Coenzyme A + Diphosphate  (cytoplasm)
   Genes: Acsl1

1629. Palmitoyl Coenzyme A Hydrolase
   H2O + Heptadecanoyl Coenzyme A + 0.145091 prot_Q91X34 → CoA + H+ + Margaric Acid  (cytoplasm)
   Genes: Baat

1630. Fatty-acid--CoA ligase
   ATP + CoA + Margaric Acid + 14.3669 prot_D3Z4I4 → AMP + Heptadecanoyl Coenzyme A + Diphosphate  (cytoplasm)
   Genes: Acsl3

1631. Palmitoyl Coenzyme A Hydrolase
   H2O + Heptadecanoyl Coenzyme A + 4.95409 prot_A0A1Y7VK62 → CoA + H+ + Margaric Acid  (cytoplasm)
   Genes: Acot4

1632. Palmitoyl Coenzyme A Hydrolase
   H2O + Heptadecanoyl Coenzyme A + 2.00895 prot_A0A1Y7VMZ4 → CoA + H+ + Margaric Acid  (cytoplasm)
   Genes: Acot3

1633. Palmitoyl Coenzyme A Hydrolase
   H2O + Heptadecanoyl Coenzyme A + 3.23692 prot_B2RTE4 → CoA + H+ + Margaric Acid  (cytoplasm)
   Genes: Acot6

1634. Beta oxidation  fatty acid
   CoA [mitochondrion] + (8Z,11Z,14Z,17Z)-Eicosatetraenoyl Coenzyme A [mitochondrion] + FAD [mitochondrion] + H2O [mitochondrion] + NAD+ [mitochondrion] + 516.832 prot_Q07417 [cytoplasm] → Acetyl Coenzyme A [mitochondrion] + FADH2 [mitochondrion] + H+ [mitochondrion] + NADH [mitochondrion] + Stearidonoyl Coenzyme A [mitochondrion]
   Genes: Acads

1635. Beta oxidation  fatty acid
   CoA [mitochondrion] + (8Z,11Z,14Z,17Z)-Eicosatetraenoyl Coenzyme A [mitochondrion] + FAD [mitochondrion] + H2O [mitochondrion] + NAD+ [mitochondrion] + 47.3706 prot_Q8BJT5 [cytoplasm] → Acetyl Coenzyme A [mitochondrion] + FADH2 [mitochondrion] + H+ [mitochondrion] + NADH [mitochondrion] + Stearidonoyl Coenzyme A [mitochondrion]
   Genes: Acadm

1636. Enoyl Coenzyme A Hydratase
   9 CoA [mitochondrion] + (8Z,11Z,14Z,17Z)-Eicosatetraenoyl Coenzyme A [mitochondrion] + 5 FAD [mitochondrion] + 9 H2O [mitochondrion] + 9 NAD+ [mitochondrion] + 0.0135787 prot_Q8VCH0 [cytoplasm] → 10 Acetyl Coenzyme A [mitochondrion] + 5 FADH2 [mitochondrion] + 9 H+ [mitochondrion] + 9 NADH [mitochondrion]
   Genes: Acaa1b

1637. Enoyl Coenzyme A Hydratase
   9 CoA [mitochondrion] + (8Z,11Z,14Z,17Z)-Eicosatetraenoyl Coenzyme A [mitochondrion] + 5 FAD [mitochondrion] + 9 H2O [mitochondrion] + 9 NAD+ [mitochondrion] + 1.53423 prot_Q3UKH3 [cytoplasm] → 10 Acetyl Coenzyme A [mitochondrion] + 5 FADH2 [mitochondrion] + 9 H+ [mitochondrion] + 9 NADH [mitochondrion]
   Genes: Acaa2

1638. Enoyl Coenzyme A Hydratase
   9 CoA [mitochondrion] + (8Z,11Z,14Z,17Z)-Eicosatetraenoyl Coenzyme A [mitochondrion] + 5 FAD [mitochondrion] + 9 H2O [mitochondrion] + 9 NAD+ [mitochondrion] + 0.124808 prot_Q8BTY0 [cytoplasm] → 10 Acetyl Coenzyme A [mitochondrion] + 5 FADH2 [mitochondrion] + 9 H+ [mitochondrion] + 9 NADH [mitochondrion]
   Genes: Acad9

1639. Enoyl Coenzyme A Hydratase
   9 CoA [mitochondrion] + (8Z,11Z,14Z,17Z)-Eicosatetraenoyl Coenzyme A [mitochondrion] + 5 FAD [mitochondrion] + 9 H2O [mitochondrion] + 9 NAD+ [mitochondrion] + 1.87659 prot_A2AFQ2 [cytoplasm] → 10 Acetyl Coenzyme A [mitochondrion] + 5 FADH2 [mitochondrion] + 9 H+ [mitochondrion] + 9 NADH [mitochondrion]
   Genes: Hsd17b10

1640. Enoyl Coenzyme A Hydratase
   9 CoA [mitochondrion] + (8Z,11Z,14Z,17Z)-Eicosatetraenoyl Coenzyme A [mitochondrion] + 5 FAD [mitochondrion] + 9 H2O [mitochondrion] + 9 NAD+ [mitochondrion] + 1.82078 prot_B1AR28 [cytoplasm] → 10 Acetyl Coenzyme A [mitochondrion] + 5 FADH2 [mitochondrion] + 9 H+ [mitochondrion] + 9 NADH [mitochondrion]
   Genes: Acadvl

1641. Enoyl Coenzyme A Hydratase
   9 CoA [mitochondrion] + (8Z,11Z,14Z,17Z)-Eicosatetraenoyl Coenzyme A [mitochondrion] + 5 FAD [mitochondrion] + 9 H2O [mitochondrion] + 9 NAD+ [mitochondrion] + 0.00405221 prot_Q8BMS1 [cytoplasm] → 10 Acetyl Coenzyme A [mitochondrion] + 5 FADH2 [mitochondrion] + 9 H+ [mitochondrion] + 9 NADH [mitochondrion]
   Genes: Hadha

1642. Enoyl Coenzyme A Hydratase
   9 CoA [mitochondrion] + (8Z,11Z,14Z,17Z)-Eicosatetraenoyl Coenzyme A [mitochondrion] + 5 FAD [mitochondrion] + 9 H2O [mitochondrion] + 9 NAD+ [mitochondrion] + 71.26 prot_A0A0R4J083 [cytoplasm] → 10 Acetyl Coenzyme A [mitochondrion] + 5 FADH2 [mitochondrion] + 9 H+ [mitochondrion] + 9 NADH [mitochondrion]
   Genes: Acadl

1643. Enoyl Coenzyme A Hydratase
   9 CoA [mitochondrion] + (8Z,11Z,14Z,17Z)-Eicosatetraenoyl Coenzyme A [mitochondrion] + 5 FAD [mitochondrion] + 9 H2O [mitochondrion] + 9 NAD+ [mitochondrion] + 47.3706 prot_Q8BJT5 [cytoplasm] → 10 Acetyl Coenzyme A [mitochondrion] + 5 FADH2 [mitochondrion] + 9 H+ [mitochondrion] + 9 NADH [mitochondrion]
   Genes: Acadm

1644. Enoyl Coenzyme A Hydratase
   9 CoA [mitochondrion] + (8Z,11Z,14Z,17Z)-Eicosatetraenoyl Coenzyme A [mitochondrion] + 5 FAD [mitochondrion] + 9 H2O [mitochondrion] + 9 NAD+ [mitochondrion] + 0.00154275 prot_Q8BH95 [cytoplasm] → 10 Acetyl Coenzyme A [mitochondrion] + 5 FADH2 [mitochondrion] + 9 H+ [mitochondrion] + 9 NADH [mitochondrion]
   Genes: Echs1

1645. Enoyl Coenzyme A Hydratase
   9 CoA [mitochondrion] + (8Z,11Z,14Z,17Z)-Eicosatetraenoyl Coenzyme A [mitochondrion] + 5 FAD [mitochondrion] + 9 H2O [mitochondrion] + 9 NAD+ [mitochondrion] + 0.54371 prot_A0A0G2JER1 [cytoplasm] → 10 Acetyl Coenzyme A [mitochondrion] + 5 FADH2 [mitochondrion] + 9 H+ [mitochondrion] + 9 NADH [mitochondrion]
   Genes: Hadhb

1646. Enoyl Coenzyme A Hydratase
   9 CoA [mitochondrion] + (8Z,11Z,14Z,17Z)-Eicosatetraenoyl Coenzyme A [mitochondrion] + 5 FAD [mitochondrion] + 9 H2O [mitochondrion] + 9 NAD+ [mitochondrion] + 0.00526876 prot_Q61425 [cytoplasm] → 10 Acetyl Coenzyme A [mitochondrion] + 5 FADH2 [mitochondrion] + 9 H+ [mitochondrion] + 9 NADH [mitochondrion]
   Genes: Hadh

1647. Transport into the mitochondria (carnitine) (reversible)
   8Z,11Z,14Z,17Z-Eicosatetraenoylcarnitine [mitochondrion] + 0.986865 prot_Q7TPW6 [cytoplasm] → 8Z,11Z,14Z,17Z-Eicosatetraenoylcarnitine [cytoplasm]
   Genes: Slc25a20

1648. Transport into the mitochondria (carnitine)
   8Z,11Z,14Z,17Z-Eicosatetraenoylcarnitine [cytoplasm] + 0.986865 prot_Q7TPW6 [cytoplasm] → 8Z,11Z,14Z,17Z-Eicosatetraenoylcarnitine [mitochondrion]
   Genes: Slc25a20

1649. 2,6 dimethylheptanoyl crn transport (reversible)
   2,6 Dimethylheptanoyl Carnitine [mitochondrion] → 2,6 Dimethylheptanoyl Carnitine [cytoplasm]

1650. 2,6 dimethylheptanoyl crn transport
   2,6 Dimethylheptanoyl Carnitine [cytoplasm] → 2,6 Dimethylheptanoyl Carnitine [mitochondrion]

1651. Beta oxidation of fatty acid
   CoA [mitochondrion] + Dihomo-Gamma-Linolenyl Coenzyme A [mitochondrion] + FAD [mitochondrion] + H2O [mitochondrion] + NAD+ [mitochondrion] + 516.832 prot_Q07417 [cytoplasm] → Acetyl Coenzyme A [mitochondrion] + FADH2 [mitochondrion] + H+ [mitochondrion] + Gamma-Linolenoyl Coenzyme A [mitochondrion] + NADH [mitochondrion]
   Genes: Acads

1652. Beta oxidation of fatty acid
   CoA [mitochondrion] + Dihomo-Gamma-Linolenyl Coenzyme A [mitochondrion] + FAD [mitochondrion] + H2O [mitochondrion] + NAD+ [mitochondrion] + 47.3706 prot_Q8BJT5 [cytoplasm] → Acetyl Coenzyme A [mitochondrion] + FADH2 [mitochondrion] + H+ [mitochondrion] + Gamma-Linolenoyl Coenzyme A [mitochondrion] + NADH [mitochondrion]
   Genes: Acadm

1653. Transport into the mitochondria (carnitine) (reversible)
   8Z,11Z,14Z-Eicosatrienoylcarnitine [mitochondrion] + 0.986865 prot_Q7TPW6 [cytoplasm] → 8Z,11Z,14Z-Eicosatrienoylcarnitine [cytoplasm]
   Genes: Slc25a20

1654. Transport into the mitochondria (carnitine)
   8Z,11Z,14Z-Eicosatrienoylcarnitine [cytoplasm] + 0.986865 prot_Q7TPW6 [cytoplasm] → 8Z,11Z,14Z-Eicosatrienoylcarnitine [mitochondrion]
   Genes: Slc25a20

1655. Beta oxidation of fatty acid
   2 CoA [mitochondrion] + (4Z,7Z,10Z,13Z,16Z)-Docosapentaenoyl Coenzyme A [mitochondrion] + 2 H2O [mitochondrion] + 2 NAD+ [mitochondrion] + 47.3706 prot_Q8BJT5 [cytoplasm] → 2 Acetyl Coenzyme A [mitochondrion] + 2 H+ [mitochondrion] + Gamma-Linolenoyl Coenzyme A [mitochondrion] + 2 NADH [mitochondrion]
   Genes: Acadm

1656. Beta oxidation of fatty acid
   2 CoA [mitochondrion] + (4Z,7Z,10Z,13Z,16Z)-Docosapentaenoyl Coenzyme A [mitochondrion] + 2 H2O [mitochondrion] + 2 NAD+ [mitochondrion] + 516.832 prot_Q07417 [cytoplasm] → 2 Acetyl Coenzyme A [mitochondrion] + 2 H+ [mitochondrion] + Gamma-Linolenoyl Coenzyme A [mitochondrion] + 2 NADH [mitochondrion]
   Genes: Acads

Subsystem: Fatty acid oxidation